One subsystem of KBase model GCF_000178955.2, a genome-scale metabolic model of Granulicella mallensis MP5ACTX8: 6 reactions and 12 genes.
The model file names no subsystems; reactions are grouped by the subsystem or pathway that their identifiers have in BiGG, VMH, KEGG or MetaCyc, so a group may be only a fragment of its pathway.

- H+ [extracellular space] + Nitrite [extracellular space] <=> H+ [cytosol] + Nitrite [cytosol]. nitrite transport in via proton symport, reversible, encoded by ACIX8_RS04450 and ACIX8_RS10765.
- H2O [cytosol] + ATP [cytosol] + Cd2+ [cytosol] => ADP [cytosol] + Phosphate [cytosol] + H+ [cytosol] + Cd2+ [extracellular space]. Cadmium-translocating P-type ATPase (EC 3.6.3.3, 3.6.3.46, 3.A.3.-.-), encoded by ACIX8_RS13970 and ACIX8_RS01325.
- H2O [cytosol] + ATP [cytosol] + Phosphate [extracellular space] <=> ADP [cytosol] + 2 Phosphate [cytosol] + H+ [cytosol]. phosphate-transporting ATPase (EC 3.6.3.27, 3.A.1.7.-, 7.3.2.1), encoded by ACIX8_RS02715 and ACIX8_RS02710 and ACIX8_RS02720 and ACIX8_RS02705.
- H2O [cytosol] + ATP [cytosol] + K+ [extracellular space] => ADP [cytosol] + Phosphate [cytosol] + H+ [cytosol] + K+ [cytosol]. K(+)-importing ATPase (EC 3.6.3.10, 3.6.3.12, 7.2.2.d), encoded by (ACIX8_RS01625 and ACIX8_RS19595) or ACIX8_RS01620 or ACIX8_RS01630.
- H2O [cytosol] + ATP [cytosol] + fe3 [extracellular space] => ADP [cytosol] + Phosphate [cytosol] + H+ [cytosol] + fe3 [cytosol]. ATP phosphohydrolase (ferric-ion-transporting) (EC 3.6.3.30, 7.2.2.e), no gene assigned.
- H2O [cytosol] + ATP [cytosol] + Hg2+ [cytosol] => ADP [cytosol] + Phosphate [cytosol] + H+ [cytosol] + Hg2+ [extracellular space]. Mercury (Hg+2) ABC transporter, encoded by ACIX8_RS13970 and ACIX8_RS01325.

Subsystem: Inorganic Ion Transport and Metabolism